N-Glycan biosynthesis in Bacteroides vulgatus (strain ATCC 8482 / DSM 1447 / NCTC 11154)
Subsystem of Path2Models BMID000000140636, a genome-scale metabolic model of Bacteroides vulgatus (strain ATCC 8482 / DSM 1447 / NCTC 11154). It holds 1 reaction and 1 gene.
The model assigns no subsystems; reactions are grouped by the KEGG pathway of their KEGG reaction, so a group may be only a fragment of its pathway. Arrows are two-way because the pipeline did not curate directions.

reaction | equation | compartment | EC | gene rule | PMID
GDPmannose:dolichyl-phosphate O-beta-D-mannosyltransferase | H(+) + GDP-alpha-D-mannose + Dolichyl phosphate <-> Dolichyl phosphate D-mannose + GDP(2-) | intracellular | 2.4.1.83 | BVU_RS11370 [BVU_2259] | -